MegaModel for ASV00144 from 3 GCFs (ModelSEED/ProjectNotebooks): Anaplerotic Reactions
Organism: an organism or community that the file does not name
3 reactions and 4 genes.
The model file names no subsystems; reactions are grouped by the subsystem or pathway that their identifiers have in BiGG, VMH, KEGG or MetaCyc, so a group may be only a fragment of its pathway.

- L-malate + NADP+ -> CO2 + NADPH + Pyruvate in the cytosol. Malic Enzyme (NADP) (EC 1.1.1.40), encoded by HMPREF9323_RS07950. Rhea 18256; KEGG R00216; MetaNetX MNXR101443.
- H2O + Diphosphate -> H+ + 2 phosphate in the cytosol. Inorganic Diphosphatase (EC 3.6.1.1), encoded by HMPREF9323_RS02480 or WP_004697337.1. Rhea 24579; KEGG R00004; MetaNetX MNXR100808.
- ATP + Oxaloacetate -> ADP + CO2 + Phosphoenolpyruvate in the cytosol. phosphoenolpyruvate carboxykinase (EC 4.1.1.49), encoded by 768727.3.904_20.peg.